AGORA 1.03 Helicobacter pylori 26695: Oxidative phosphorylation
Organism: Helicobacter pylori 26695
4 reactions and 5 genes.

reaction | equation | compartment | EC | gene rule | PMID
CCOuq: Cytochrome Cbb3 oxidase (Ubiquinol) | 4 H+ [cytosol] + 0.5 O2 [cytosol] + Ubiquinol-8 [cytosol] -> H2O [cytosol] + 4 H+ [extracellular space] + Ubiquinone-8 [cytosol] | several | - | - | -
CYO1b: cytochrome-c oxidase (2 protons) | 2 Ferrocytochrome C + 2 H+ + 0.5 O2 -> 2 Ferricytochrome c + H2O | cytosol | - | 85962.8.peg.153 and 85962.8.peg.154 and 85962.8.peg.155 and 85962.8.peg.156 | -
CYOmq: Cytochrome oxidase, proton pump (Menaquinol) | 4 H+ [cytosol] + Menaquinol 8 [cytosol] + 0.5 O2 [cytosol] -> H2O [cytosol] + 4 H+ [extracellular space] + Menaquinone 8 [cytosol] | several | - | - | -
PPA: Inorganic Diphosphatase | H2O + Diphosphate -> H+ + 2 phosphate | cytosol | 3.6.1.1 | 85962.8.peg.649 | -